One subsystem of Path2Models BMID000000140851, a genome-scale metabolic model of Bacillus amyloliquefaciens (strain FZB42): 19 reactions and 28 genes.
The model assigns no subsystems; reactions are grouped by the KEGG pathway of their KEGG reaction, so a group may be only a fragment of its pathway. Arrows are two-way because the pipeline did not curate directions.

1. D-fructose-1,6-bisphosphate D-glyceraldehyde-3-phosphate-lyase (glycerone-phosphate-forming), EC 4.1.2.13
   D-fructofuranose 1,6-bisphosphate(4-) <-> D-glyceraldehyde 3-phosphate + glycerone phosphate  (intracellular)
   Genes: RBAM_RS17330 or MetaCyc_GCM4_3425_MONOMER or MetaCyc_GCM4_3666_MONOMER

2. D-glyceraldehyde-3-phosphate aldose-ketose-isomerase, EC 5.3.1.1
   glycerone phosphate <-> D-glyceraldehyde 3-phosphate  (intracellular)
   Genes: tpiA or MetaCyc_GCM4_3126_MONOMER

3. D-Fructose 1-phosphate D-glyceraldehyde-3-phosphate-lyase, EC 4.1.2.13
   D-glyceraldehyde + glycerone phosphate <-> D-fructofuranose 1-phosphate(2-)  (intracellular)
   Genes: RBAM_RS17330 or MetaCyc_GCM4_3425_MONOMER or MetaCyc_GCM4_3666_MONOMER

4. Protein-N(pai)-phosphohistidine:sugar N(pai)-phosphotransferase, EC 2.7.1.69
   2 H(+) + Protein histidine + D-fructofuranose 1-phosphate(2-) <-> beta-D-fructofuranose + Protein N(pi)-phospho-L-histidine  (intracellular)
   Genes: RBAM_RS07145 or RBAM_RS12240

5. Protein-N(pai)-phosphohistidine:sugar N(pai)-phosphotransferase, EC 2.7.1.69
   2 H(+) + Protein histidine + D-sorbitol-6-phosphate <-> D-mannitol + Protein N(pi)-phospho-L-histidine  (intracellular)
   Genes: RBAM_RS02120 or RBAM_RS02125

6. D-Glucitol:NAD+ 2-oxidoreductase, EC 1.1.1.12, 1.1.1.14, 1.1.1.15, 1.1.1.9
   H(+) + NADH(2-) + beta-D-fructofuranose <-> D-glucitol + NAD(+)  (intracellular)
   Genes: gutB

7. D-Mannitol-1-phosphate:NAD+ 5-oxidoreductase, EC 1.1.1.140, 1.1.1.17
   H(+) + NADH(2-) + beta-D-fructofuranose 6-phosphate(2-) <-> NAD(+) + D-sorbitol-6-phosphate  (intracellular)
   Genes: RBAM_RS02130

8. alpha-D-Glucose aldose-ketose-isomerase, EC 5.3.1.5
   alpha-D-glucose <-> beta-D-fructofuranose  (intracellular)
   Genes: xylA

9. ATP:D-fructose 6-phosphotransferase, EC 2.7.1.1, 2.7.1.4
   H(+) + ADP + beta-D-fructofuranose 6-phosphate(2-) <-> beta-D-fructofuranose + ATP  (intracellular)
   Genes: RBAM_RS03320 or RBAM_RS18140 or MetaCyc_GCM4_654_MONOMER

10. ATP:D-fructose 1-phosphotransferase, EC 2.7.1.3
   H(+) + ADP + D-fructofuranose 1-phosphate(2-) <-> beta-D-fructofuranose + ATP  (intracellular)
   Genes: RBAM_RS07145 or RBAM_RS12240

11. ATP:D-fructose-1-phosphate 6-phosphotransferase, EC 2.7.1.56
   H(+) + D-fructofuranose 1,6-bisphosphate(4-) + ADP <-> ATP + D-fructofuranose 1-phosphate(2-)  (intracellular)
   Genes: pfkB or MetaCyc_GCM4_1411_MONOMER

12. ATP:D-fructose-6-phosphate 1-phosphotransferase, EC 2.7.1.11
   H(+) + D-fructofuranose 1,6-bisphosphate(4-) + ADP <-> ATP + beta-D-fructofuranose 6-phosphate(2-)  (intracellular)
   Genes: pfkA or glpX or fbp or MetaCyc_GCM4_2622_MONOMER

13. D-Fructose-1,6-bisphosphate 1-phosphohydrolase, EC 3.1.3.11
   H2O + D-fructofuranose 1,6-bisphosphate(4-) <-> beta-D-fructofuranose 6-phosphate(2-) + phosphate  (intracellular)
   Genes: glpX or fbp or pfkA or MetaCyc_GCM4_3422_MONOMER or MetaCyc_GCM4_3697_MONOMER

14. D-mannose-6-phosphate aldose-ketose-isomerase, EC 5.3.1.8
   beta-D-fructofuranose 6-phosphate(2-) <-> D-mannopyranose 6-phosphate(2-)  (intracellular)
   Genes: manA or manA or manA or MetaCyc_GCM4_2417_MONOMER or MetaCyc_GCM4_3289_MONOMER

15. D-mannose 6-phosphate 1,6-phosphomutase, EC 5.4.2.8
   alpha-D-mannose 1-phosphate(2-) <-> D-mannopyranose 6-phosphate(2-)  (intracellular)
   Genes: MetaCyc_GCM4_228_MONOMER

16. diphosphate:D-fructose-6-phosphate 1-phosphotransferase, EC 2.7.1.90
   H(+) + D-fructofuranose 1,6-bisphosphate(4-) + phosphate <-> diphosphate(3-) + beta-D-fructofuranose 6-phosphate(2-)  (intracellular)
   Genes: pfkA or glpX or fbp

17. GTP:alpha-D-mannose-1-phosphate guanylyltransferase, EC 2.7.7.13
   H(+) + GTP + alpha-D-mannose 1-phosphate(2-) <-> diphosphate(3-) + GDP-alpha-D-mannose  (intracellular)

18. R03234, EC 1.1.1.-
   H(+) + NADPH + L-sorbose 1-phosphate <-> D-glucitol 6-phosphate + NADP(+)  (intracellular)
   Genes: RBAM_RS14415

19. R02438
   L-rhamnofuranose <-> L-rhamnopyranose  (intracellular)

Subsystem: Fructose and mannose metabolism